One subsystem of Clostridium_sp_L2_50_kbase_refined (hzauzqy/Exogenous-Nutrients), a genome-scale metabolic model of an organism or community that the file does not name: 18 reactions and 2 genes.

1. Hydrolysis of L-alanyl-L-aspartate
   L-alanyl-L-aspartate + H2O <=> L-alanine + L-aspartate  (cytosol)
   Genes: Clostridium_sp._L2-50.fna_assembly.RAST.CDS.2124 or Clostridium_sp._L2-50.fna_assembly.RAST.CDS.371

2. Hydrolysis of L-alanyl-L-glutamine
   L-alanyl-L-glutamine + H2O <=> L-alanine + L-glutamine  (cytosol)
   Genes: Clostridium_sp._L2-50.fna_assembly.RAST.CDS.371 or Clostridium_sp._L2-50.fna_assembly.RAST.CDS.2124

3. Hydrolysis of L-alanyl-L-glutamate
   L-alanyl-L-glutamate + H2O <=> L-alanine + L-glutamate  (cytosol)
   Genes: Clostridium_sp._L2-50.fna_assembly.RAST.CDS.2124 or Clostridium_sp._L2-50.fna_assembly.RAST.CDS.371

4. Hydrolysis of L-alanylglycine
   L-alanylglycine + H2O <=> L-alanine + Glycine  (cytosol)
   Genes: Clostridium_sp._L2-50.fna_assembly.RAST.CDS.371 or Clostridium_sp._L2-50.fna_assembly.RAST.CDS.2124

5. Hydrolysis of L-alanyl-L-histidine
   L-alanyl-L-histidine + H2O <=> L-alanine + L-histidine  (cytosol)
   Genes: Clostridium_sp._L2-50.fna_assembly.RAST.CDS.371 or Clostridium_sp._L2-50.fna_assembly.RAST.CDS.2124

6. Hydrolysis of L-alanyl-L-leucine
   L-alanyl-L-leucine + H2O <=> L-alanine + L-leucine  (cytosol)
   Genes: Clostridium_sp._L2-50.fna_assembly.RAST.CDS.371 or Clostridium_sp._L2-50.fna_assembly.RAST.CDS.2124

7. Hydrolysis of L-alanyl-L-threonine
   L-alanyl-L-threonine + H2O <=> L-alanine + L-threonine  (cytosol)
   Genes: Clostridium_sp._L2-50.fna_assembly.RAST.CDS.371 or Clostridium_sp._L2-50.fna_assembly.RAST.CDS.2124

8. Hydrolysis of L-methionyl-L-alanine
   H2O + L-methionyl-L-alanine <=> L-alanine + L-methionine  (cytosol)
   Genes: Clostridium_sp._L2-50.fna_assembly.RAST.CDS.2124 or Clostridium_sp._L2-50.fna_assembly.RAST.CDS.371

9. Hydrolysis of Glycyl-L-methionine
   Glycyl-L-methionine + H2O <=> Glycine + L-methionine  (cytosol)
   Genes: Clostridium_sp._L2-50.fna_assembly.RAST.CDS.371 or Clostridium_sp._L2-50.fna_assembly.RAST.CDS.2124

10. Hydrolysis of Glycyl-L-asparagine
   Glycyl-L-asparagine + H2O <=> L-asparagine + Glycine  (cytosol)
   Genes: Clostridium_sp._L2-50.fna_assembly.RAST.CDS.371 or Clostridium_sp._L2-50.fna_assembly.RAST.CDS.2124

11. Hydrolysis of Glycyl-L-aspartate
   Glycyl-L-aspartate + H2O <=> L-aspartate + Glycine  (cytosol)
   Genes: Clostridium_sp._L2-50.fna_assembly.RAST.CDS.371 or Clostridium_sp._L2-50.fna_assembly.RAST.CDS.2124

12. Hydrolysis of Glycyl-L-glutamine
   Glycyl-L-glutamine + H2O <=> L-glutamine + Glycine  (cytosol)
   Genes: Clostridium_sp._L2-50.fna_assembly.RAST.CDS.371 or Clostridium_sp._L2-50.fna_assembly.RAST.CDS.2124

13. Hydrolysis of Glycyl-L-glutamate
   Glycyl-L-glutamate + H2O <=> L-glutamate + Glycine  (cytosol)
   Genes: Clostridium_sp._L2-50.fna_assembly.RAST.CDS.371 or Clostridium_sp._L2-50.fna_assembly.RAST.CDS.2124

14. Hydrolysis of Glycylleucine, EC 3.4.11.2
   Glycylleucine + H2O <=> Glycine + L-leucine  (cytosol)
   Genes: Clostridium_sp._L2-50.fna_assembly.RAST.CDS.2124 or Clostridium_sp._L2-50.fna_assembly.RAST.CDS.371

15. Hydrolysis of Glycylphenylalanine, EC 3.4.11.2, 3.4.13
   Glycylphenylalanine + H2O <=> Glycine + L-phenylalanine  (cytosol)
   Genes: Clostridium_sp._L2-50.fna_assembly.RAST.CDS.2124 or Clostridium_sp._L2-50.fna_assembly.RAST.CDS.371

16. Hydrolysis of Prolylglycine, EC 3.4.13.18
   Glycylproline + H2O <=> Glycine + L-proline  (cytosol)
   Genes: Clostridium_sp._L2-50.fna_assembly.RAST.CDS.371 or Clostridium_sp._L2-50.fna_assembly.RAST.CDS.2124

17. Hydrolysis of Glycyl-L-tyrosine
   Glycyl-L-tyrosine + H2O <=> Glycine + L-tyrosine  (cytosol)
   Genes: Clostridium_sp._L2-50.fna_assembly.RAST.CDS.2124 or Clostridium_sp._L2-50.fna_assembly.RAST.CDS.371

18. Gly-Cys aminopeptidase
   Gly-Cys + H2O => L-cysteine + Glycine  (cytosol)
   Genes: Clostridium_sp._L2-50.fna_assembly.RAST.CDS.371 or Clostridium_sp._L2-50.fna_assembly.RAST.CDS.2124

Genes: Clostridium_sp._L2-50.fna_assembly.RAST.CDS.2124, Clostridium_sp._L2-50.fna_assembly.RAST.CDS.371

Subsystem: Peptide metabolism